Carbon fixation in photosynthetic organisms in an organism or community that the file does not name
Subsystem of Sphingomonas_sp_MAG_01_testmultiplegenomes (TheMEMOLab/SalmonMicrobialGenomeAtlas_SMGA), a genome-scale metabolic model of an organism or community that the file does not name. It holds 3 reactions and 4 genes.
The model file names no subsystems; reactions are grouped by the subsystem or pathway that their identifiers have in BiGG, VMH, KEGG or MetaCyc, so a group may be only a fragment of its pathway.

- Phosphate + D-Fructose 6-phosphate <=> H2O + Acetyl phosphate + D-Erythrose 4-phosphate in the cytosol. D fructose 6 phosphate D erythrose 4 phosphate lyase adding phosphate acetyl phosphate forming (EC 4.1.2.22), encoded by Sphingomonas_sp._MAG_01__testmultiplegenomes.RAST.CDS.3885 or Sphingomonas_sp._MAG_01__testmultiplegenomes.RAST.CDS.1191.
- D-Fructose 6-phosphate + Glyceraldehyde 3-phosphate <=> D-Erythrose 4-phosphate + D-Xylulose 5-phosphate in the cytosol. D Fructose 6 phosphate D glyceraldehyde 3 phosphate glycolaldehyde transferase (EC 2.2.1.1), encoded by Sphingomonas_sp._MAG_01__testmultiplegenomes.RAST.CDS.3248.
- Sedoheptulose 1,7-bisphosphate <=> D-Erythrose 4-phosphate + Dihydroxyacetone phosphate in the cytosol. Sedoheptulose 1 7 bisphosphate D glyceraldehyde 3 phosphate lyase (EC 4.1.2.-, 4.1.2.13), encoded by Sphingomonas_sp._MAG_01__testmultiplegenomes.RAST.CDS.1287.